Oxidative phosphorylation - Kitasatospora sp. CMC57
KEGG pathway kic00190
Organism: Kitasatospora sp. CMC57 (Prokaryotes > Bacteria > Actinomycetota > Kitasatospora)
The steps and any description are KEGG's general ones. This genome's genes are matched to them by orthology.
Only part of this genome's gene assignments is listed here.
Class: Metabolism > Energy metabolism

Reactions
- Succinate + Quinone => Fumarate + Hydroquinone. Quinone + Succinate <=> Hydroquinone + Fumarate (R02164, EC 1.3.5.1). Catalysed by succinate dehydrogenase flavoprotein subunit: sdhA (KCMC57_up39950).
- Ubiquinone + NADH + H+ => Ubiquinol + NAD+. Ubiquinone + NADH + H+ + 4 H+ <=> Ubiquinol + NAD+ + 4 H+ (R11945, EC 7.1.1.2). Catalysed by NADH-quinone oxidoreductase subunit D: KCMC57_up28210; NADH-quinone oxidoreductase subunit E: nuoE (KCMC57_up28200); NADH-quinone oxidoreductase subunit F: nuoF (KCMC57_up28190); NADH-quinone oxidoreductase subunit K: nuoK_1 (KCMC57_up28140), nuoK_2 (KCMC57_up37940); NADH-quinone oxidoreductase subunit M: KCMC57_up28120.

Other genes on the map
- cydB (KCMC57_up32490): cytochrome bd ubiquinol oxidase subunit II [K00426; EC 7.1.1.7]
- atpB (KCMC57_up23960): F-type H+-transporting ATPase subunit a [K02108]
- atpE (KCMC57_up23950): F-type H+-transporting ATPase subunit c [K02110]
- atpA (KCMC57_up23920): F-type H+/Na+-transporting ATPase subunit alpha [K02111; EC 7.1.2.2, 7.2.2.1]
- atpD (KCMC57_up23900): F-type H+/Na+-transporting ATPase subunit beta [K02112; EC 7.1.2.2, 7.2.2.1]
- KCMC57_up23890: F0F1 ATP synthase subunit epsilon [K02114]
- ctaD (KCMC57_up48230): cytochrome c oxidase subunit I [K02274; EC 7.1.1.9]
- coxB (KCMC57_up48220): cytochrome c oxidase subunit II [K02275; EC 7.1.1.9]
- ppk2 (KCMC57_up08700): polyphosphate kinase [K22468; EC 2.7.4.34]

Modules complete in this genome
- NADH:quinone oxidoreductase, prokaryotes (M00144)
- Succinate dehydrogenase, prokaryotes (M00149)
- Cytochrome c oxidase, prokaryotes (M00155)
- F-type ATPase, prokaryotes and chloroplasts (M00157)
